Organism: Escherichia coli K-12 MG1655
Source: ECMDB

Proteins
1-acyl-sn-glycerol-3-phosphate acyltransferase (plsC, b3018, P26647); Acyl carrier protein (acpP, b1094, P0A6A8); CDP-diacylglycerol--glycerol-3-phosphate 3-phosphatidyltransferase (pgsA, b1912, P0ABF8); CDP-diacylglycerol--serine O-phosphatidyltransferase (pssA, b2585, P23830); Cardiolipin synthase C (clsC, b1046, P75919); Glycerol-3-phosphate acyltransferase (plsB, b4041, P0A7A7); Glycerol-3-phosphate dehydrogenase [NAD(P)+] (gpsA, b3608, P0A6S7); Phosphatidate cytidylyltransferase (cdsA, b0175, P0ABG1); Phosphatidylglycerophosphatase A (pgpA, b0418, P18200); Phosphatidylglycerophosphatase B (pgpB, b1278, P0A924); Phosphatidylserine decarboxylase proenzyme (psd, b4160, P0A8K1)

Metabolites
CDP-DG(19:1(9Z)/18:1(9Z)); CL(18:1(9Z)/16:1(9Z)/16:1(9Z)/14:0); Carbon dioxide; Coenzyme A; Cytidine monophosphate; Cytidine triphosphate; DG(19:1(9Z)/18:1(9Z)/0:0); Dihydroxyacetone phosphate; Ethanolamine; Glycerol 3-phosphate; Hydrogen ion; L-Serine; LPA(18:1(9Z)/0:0); NADP; NADPH; Octadecenoyl-CoA (N-C18:1CoA); PE(16:1(9Z)/14:0); PG(18:1(9Z)/16:1(9Z)); PGP(18:1(9Z)/16:1(9Z)); PGP(18:1(9Z)/18:1(9Z)); PS(16:1(9Z)/14:0); PS(19:iso/18:1(9Z)); Phosphate; Pyrophosphate; Stearoyl-CoA; Water

Reactions of these enzymes among the pathway's metabolites
1. Dihydroxyacetone phosphate + Hydrogen Ion + NADPH => NADP + Glycerol 3-phosphate; enzyme: Glycerol-3-phosphate dehydrogenase [NAD(P)+] (gpsA)
2. DG(19:1(9Z)/18:1(9Z)/0:0) + Hydrogen Ion + Cytidine triphosphate => Pyrophosphate + CDP-DG(19:1(9Z)/18:1(9Z)); enzyme: Phosphatidate cytidylyltransferase (cdsA)
3. CDP-DG(19:1(9Z)/18:1(9Z)) + Glycerol 3-phosphate => Hydrogen Ion + Cytidine monophosphate + PGP(18:1(9Z)/18:1(9Z)); enzyme: CDP-diacylglycerol--glycerol-3-phosphate 3-phosphatidyltransferase (pgsA)
4. 2 PGP(18:1(9Z)/16:1(9Z)) + Water => 2 PG(18:1(9Z)/16:1(9Z)) + Phosphate; enzyme: Phosphatidylglycerophosphatase A (pgpA), Phosphatidylglycerophosphatase B (pgpB)
5. PS(16:1(9Z)/14:0) + Hydrogen Ion => PE(16:1(9Z)/14:0) + Carbon dioxide; enzyme: Phosphatidylserine decarboxylase proenzyme (psd)
6. PE(16:1(9Z)/14:0) + PG(18:1(9Z)/16:1(9Z)) => Ethanolamine + CL(18:1(9Z)/16:1(9Z)/16:1(9Z)/14:0); enzyme: Cardiolipin synthase C (clsC)

Pathway: phospholipid biosynthesis (CL(18:1(9Z)/16:1(9Z)/16:1(9Z)/14:0)) (PW001609)